Alternate Carbon Metabolism in Escherichia coli UMN026
Subsystem of KBase model GCF_000026325.1, a genome-scale metabolic model of Escherichia coli UMN026. It holds 11 reactions and 9 genes.
The model file names no subsystems; reactions are grouped by the subsystem or pathway that their identifiers have in BiGG, VMH, KEGG or MetaCyc, so a group may be only a fragment of its pathway.

1. Lactose galactohydrolase, EC 3.2.1.108, 3.2.1.23
   H2O + LACT ⇌ D-Glucose + Galactose  (cytosol)
   Genes: ECUMN_0387

2. Amylomaltase (maltohexaose), EC 2.4.1.25
   Maltose + Maltohexaose ⇌ D-Glucose + Maltoheptaose  (cytosol)
   Genes: ECUMN_3875

3. Maltodextrin phosphorylase (maltoheptaose)
   Phosphate + Maltoheptaose ⇌ Glucose-1-phosphate + Maltohexaose  (cytosol)
   Genes: ECUMN_3876

4. Maltodextrin phosphorylase (maltopentaose)
   Phosphate + Maltopentaose ⇌ Glucose-1-phosphate + Maltotetraose  (cytosol)
   Genes: ECUMN_3876

5. Maltodextrin phosphorylase (maltohexaose)
   Phosphate + Maltohexaose ⇌ Glucose-1-phosphate + Maltopentaose  (cytosol)
   Genes: ECUMN_3876

6. Acetyl-CoA:maltose O-acetyltransferase, EC 2.3.1.79
   Acetyl-CoA + Maltose → CoA + Acetyl-maltose  (cytosol)
   Genes: ECUMN_0498

7. D-Mannitol-1-phosphate:NAD+ 5-oxidoreductase, EC 1.1.1.17
   NAD + D-mannitol-1-phosphate ⇌ NADH + H+ + D-fructose-6-phosphate  (cytosol)
   Genes: ECUMN_4111

8. Arbutin 6-phosphate glucohydrolase, EC 3.2.1.86
   H2O + Arbutin-6P ⇌ D-glucose-6-phosphate + Quinol  (cytosol)
   Genes: ECUMN_3243

9. Glycolate oxidase
   Glycolate + Ubiquinone-8 ⇌ Glyoxalate + Ubiquinol-8  (cytosol)
   Genes: ECUMN_3454 and ECUMN_3453 and ECUMN_3455

10. Glycolate oxidase
   Glycolate + Menaquinone 8 → Glyoxalate + Menaquinol 8  (cytosol)
   Genes: ECUMN_3454 and ECUMN_3453 and ECUMN_3455

11. Glycolate oxidase
   Glycolate + 2-Demethylmenaquinone 8 → Glyoxalate + 2-Demethylmenaquinol 8  (cytosol)
   Genes: ECUMN_3454 and ECUMN_3453 and ECUMN_3455